Nitrogen metabolism in an organism or community that the file does not name
Subsystem of BPE_RA4 (Devlin-Moyer/macaw), a genome-scale metabolic model of an organism or community that the file does not name. It holds 5 reactions and 5 genes.

1. ethylnitronate:oxygen 2-oxidoreductase (nitrite-forming), EC 1.13.12.16
   Oxygen + Reduced FMN + Ethylnitronate → H2O + FMN + Acetaldehyde + Nitrite  (system)
   Genes: BP3306

2. nitrite:ferredoxin oxidoreductase, EC 1.7.7.2
   H2O + Nitrite + 2 Oxidized ferredoxin ⇌ 2 Reduced ferredoxin + Nitrate  (system)
   Genes: BP1472

3. nitrite:acceptor oxidoreductase, EC 1.7.99.4
   H2O + Acceptor + Nitrite ⇌ Reduced acceptor + Nitrate  (system)
   Genes: BP1472

4. ATP:carbamate phosphotransferase, EC 2.7.2.2, 6.3.5.5
   ADP + Carbamoyl phosphate → ATP + Carbamate  (system)
   Genes: BP1453 or BP1452

5. carbonate hydro-lyase (carbon-dioxide-forming), EC 4.2.1.1
   H2O + CO2 → H+ + HCO3-  (system)
   Genes: BP3425

Genes: BP3306, BP1472, BP1453, BP1452, BP3425